A KEGG organism pathway
Organism: Pseudomonas antarctica (Prokaryotes > Bacteria > other Gammaproteobacteria > Pseudomonas) (part 7 of 10)
Projected from a reference pathway through KEGG orthologs, so not all of it need apply to this organism.

[Further reactions]
  CDP-4-dehydro-6-deoxy-D-glucose <=> CDP-4-dehydro-3,6-dideoxy-D-glucose. CDP-4-dehydro-3,6-dideoxy-D-glucose + NAD+ + H2O <=> CDP-4-dehydro-6-deoxy-D-glucose + NADH + H+ (R03391, EC 1.17.1.1). Catalysed by CDP-4-dehydro-6-deoxyglucose reductase, E3: A7J50_5627.
  CDP-4-dehydro-6-deoxy-D-glucose <=> CDP-4-dehydro-3,6-dideoxy-D-glucose. CDP-4-dehydro-3,6-dideoxy-D-glucose + NADP+ + H2O <=> CDP-4-dehydro-6-deoxy-D-glucose + NADPH + H+ (R03392, EC 1.17.1.1). Catalysed by CDP-4-dehydro-6-deoxyglucose reductase, E3: A7J50_5627.
  1D-myo-Inositol 3-phosphate <=> myo-Inositol. 1D-myo-Inositol 3-phosphate + H2O <=> myo-Inositol + Orthophosphate (R01187, EC 3.1.3.25). Catalysed by myo-inositol-1(or 4)-monophosphatase: A7J50_4840.
  L-Arginine <=> Agmatine. L-Arginine <=> Agmatine + CO2 (R00566, EC 4.1.1.19). Catalysed by arginine decarboxylase: A7J50_2410; arginine decarboxylase: A7J50_0607.
  gamma-L-Glutamylputrescine <=> gamma-Glutamyl-gamma-aminobutyraldehyde. gamma-L-Glutamylputrescine + H2O + Oxygen <=> gamma-Glutamyl-gamma-aminobutyraldehyde + Ammonia + Hydrogen peroxide (R07415, EC 1.4.3.-). Catalysed by gamma-glutamylputrescine oxidase: A7J50_2451, A7J50_3137, A7J50_3687, A7J50_3861, A7J50_5706.
  L-Arginine <=> Guanidinoacetate. L-Arginine + Glycine <=> L-Ornithine + Guanidinoacetate (R00565, EC 2.1.4.1). Catalysed by glycine amidinotransferase: A7J50_2183.
  (S)-Malate <=> Pyruvate + CO2. (S)-Malate + NADP+ <=> Pyruvate + CO2 + NADPH + H+ (R00216, EC 1.1.1.40). Catalysed by malate dehydrogenase (oxaloacetate-decarboxylating)(NADP+): A7J50_0394.
  sn-Glycerol 3-phosphate <=> 1-Acyl-sn-glycerol 3-phosphate. sn-Glycerol 3-phosphate + Acyl-CoA <=> 1-Acyl-sn-glycerol 3-phosphate + CoA (R00851, EC 2.3.1.15). Catalysed by glycerol-3-phosphate O-acyltransferase: A7J50_1300.
  1-Acyl-sn-glycerol 3-phosphate <=> Phosphatidate. Phosphatidate + CoA <=> 1-Acyl-sn-glycerol 3-phosphate + Acyl-CoA (R02241, EC 2.3.1.51). Catalysed by 1-acyl-sn-glycerol-3-phosphate acyltransferase: A7J50_0009, A7J50_4421.
  (S)-1-Pyrroline-5-carboxylate <=> L-Proline. L-Proline + NAD+ <=> (S)-1-Pyrroline-5-carboxylate + NADH + H+ (R01248, EC 1.5.1.2). Catalysed by pyrroline-5-carboxylate reductase: A7J50_5495.
  3-(Methylthio)propanoyl-CoA <=> 3-(Methylthio)acryloyl-CoA. 3-(Methylthio)propanoyl-CoA + Acceptor <=> 3-(Methylthio)acryloyl-CoA + Reduced acceptor (R11130, EC 1.3.99.41). Catalysed by 3-(methylsulfanyl)propanoyl-CoA dehydrogenase: A7J50_5337, A7J50_5338, A7J50_5340.
  Prephenate <=> 3-(4-Hydroxyphenyl)pyruvate. Prephenate + NAD+ <=> 3-(4-Hydroxyphenyl)pyruvate + CO2 + NADH + H+ (R01728, EC 1.3.1.12). Catalysed by cyclohexadieny/prephenate dehydrogenase / 3-phosphoshikimate 1-carboxyvinyltransferase: A7J50_1804.
  L-Ornithine <=> D-Ornithine (R00672, EC 5.1.1.10). Catalysed by amino-acid racemase: A7J50_2994.
  L-Arogenate <=> L-Phenylalanine. L-Arogenate <=> L-Phenylalanine + H2O + CO2 (R00691, EC 4.2.1.51, 4.2.1.91). Catalysed by cyclohexadienyl dehydratase: A7J50_1636; chorismate mutase / prephenate dehydratase: A7J50_1802.
  GDP-4-amino-4,6-dideoxy-alpha-D-mannose <=> GDP-4-acetamido-4,6-dideoxy-alpha-D-mannose. Acetyl-CoA + GDP-4-amino-4,6-dideoxy-alpha-D-mannose <=> CoA + GDP-4-acetamido-4,6-dideoxy-alpha-D-mannose (R10514, EC 2.3.1.227). Catalysed by GDP-perosamine N-acetyltransferase: A7J50_4234.
  L-Ornithine <=> Putrescine. L-Ornithine <=> Putrescine + CO2 (R00670, EC 4.1.1.17). Catalysed by ornithine decarboxylase: A7J50_0816.
  Hexadecanoic acid <=> Palmitoyl-CoA. ATP + Hexadecanoic acid + CoA <=> AMP + Palmitoyl-CoA + Diphosphate (R01280, EC 6.2.1.3). Catalysed by long-chain-fatty-acid---CoA ligase: A7J50_1978, A7J50_2582, A7J50_4599, A7J50_4600.
  Ubiquinone + NADH + H+ => Ubiquinol + NAD+. Ubiquinone + NADH + H+ + 4 H+ <=> Ubiquinol + NAD+ + 4 H+ (R11945, EC 7.1.1.2). Catalysed by NADH-quinone oxidoreductase subunit A: A7J50_3453; NADH-quinone oxidoreductase subunit B: A7J50_3454; NADH-quinone oxidoreductase subunit E: A7J50_3456; NADH-quinone oxidoreductase subunit F: A7J50_3457; NADH-quinone oxidoreductase subunit G: A7J50_3458; NADH-quinone oxidoreductase subunit H: A7J50_3459; NADH-quinone oxidoreductase subunit I: A7J50_3460; NADH-quinone oxidoreductase subunit J: A7J50_3461; NADH-quinone oxidoreductase subunit K: A7J50_3462; NADH-quinone oxidoreductase subunit L: A7J50_3463; NADH-quinone oxidoreductase subunit M: A7J50_3464; NADH-quinone oxidoreductase subunit N: A7J50_3465; NADH-quinone oxidoreductase subunit C/D: A7J50_3455.
  D-Ribose 5-phosphate <=> 5-Phospho-alpha-D-ribose 1-diphosphate. ATP + D-Ribose 5-phosphate <=> AMP + 5-Phospho-alpha-D-ribose 1-diphosphate (R01049, EC 2.7.6.1). Catalysed by ribose-phosphate pyrophosphokinase: A7J50_0737.
  2-Oxoadipate <=> Glutaryl-CoA. 2-Oxoadipate + CoA + NAD+ <=> Glutaryl-CoA + CO2 + NADH + H+ (R01933, EC 1.2.1.-). Catalysed by dihydrolipoyl dehydrogenase: A7J50_1956, A7J50_3622; 2-oxoglutarate dehydrogenase E2 component (dihydrolipoamide succinyltransferase): A7J50_1955.
  3-Dehydroshikimate <=> 3,4-Dihydroxybenzoate. 3-Dehydroshikimate <=> 3,4-Dihydroxybenzoate + H2O (R01627, EC 4.2.1.118). Catalysed by 3-dehydroshikimate dehydratase: A7J50_5082.
  Malonyl-[acyl-carrier protein] + Hexadecanoyl-[acp] <=> 3-Oxostearoyl-[acp]. Hexadecanoyl-[acp] + Malonyl-[acyl-carrier protein] <=> 3-Oxostearoyl-[acp] + Acyl-carrier protein + CO2 (R07762, EC 2.3.1.179, 2.3.1.41). Catalysed by 3-oxoacyl-[acyl-carrier-protein] synthase I: A7J50_0412, A7J50_1970; 3-oxoacyl-[acyl-carrier-protein] synthase II: A7J50_0409, A7J50_4468.
  3-Oxostearoyl-[acp] <=> (3R)-3-Hydroxyoctadecanoyl-[acyl-carrier protein]. 3-Oxostearoyl-[acp] + NADPH + H+ <=> (3R)-3-Hydroxyoctadecanoyl-[acyl-carrier protein] + NADP+ (R07763, EC 1.1.1.100). Catalysed by 3-oxoacyl-[acyl-carrier protein] reductase: A7J50_0410, A7J50_0636, A7J50_1082, A7J50_1083, A7J50_2579, A7J50_3691, A7J50_4345, A7J50_4470.
  (3R)-3-Hydroxyoctadecanoyl-[acyl-carrier protein] <=> (2E)-Octadecenoyl-[acp]. (3R)-3-Hydroxyoctadecanoyl-[acyl-carrier protein] <=> (2E)-Octadecenoyl-[acp] + H2O (R07764, EC 2.3.1.-, 4.2.1.-). Catalysed by 3-hydroxyacyl-[acyl-carrier-protein] dehydratase: A7J50_1418.
  Retinol <=> Retinal. Retinol + NAD+ <=> Retinal + NADH + H+ (R02124, EC 1.1.1.1). Catalysed by S-(hydroxymethyl)glutathione dehydrogenase / alcohol dehydrogenase: A7J50_1431; alcohol dehydrogenase, propanol-preferring: A7J50_2941, A7J50_2943.
  CoA <=> Acyl-carrier protein. CoA + Apo-[acyl-carrier protein] <=> Adenosine 3',5'-bisphosphate + Acyl-carrier protein (R01625, EC 2.7.8.7). Catalysed by enterobactin synthetase component D / holo-[acyl-carrier protein] synthase: A7J50_4488.
  Acyl-carrier protein <=> Pantetheine 4'-phosphate. Acyl-carrier protein + H2O <=> Pantetheine 4'-phosphate + Apo-[acyl-carrier protein] (R01623, EC 3.1.4.14). Catalysed by acyl carrier protein phosphodiesterase: A7J50_1522.
  Pantetheine 4'-phosphate <=> Dephospho-CoA. Dephospho-CoA + H2O <=> Pantetheine 4'-phosphate + AMP (R03036, EC 3.6.1.9). Catalysed by nucleoside triphosphate diphosphatase: A7J50_4186.
  Acetoacetyl-CoA <=> Acetoacetate. Succinyl-CoA + Acetoacetate <=> Succinate + Acetoacetyl-CoA (R00410, EC 2.8.3.5). Catalysed by 3-oxoacid CoA-transferase subunit A: A7J50_2155; 3-oxoacid CoA-transferase subunit B: A7J50_2154.
  Acetoacetyl-CoA <=> Acetoacetate. ATP + Acetoacetate + CoA <=> AMP + Diphosphate + Acetoacetyl-CoA (R01357, EC 6.2.1.16). Catalysed by acetoacetyl-CoA synthetase: A7J50_2390.
  (S)-3-Hydroxybutanoyl-CoA <=> (R)-3-Hydroxybutanoyl-CoA (R03276, EC 5.1.2.3). Catalysed by 3-hydroxyacyl-CoA dehydrogenase / enoyl-CoA hydratase / 3-hydroxybutyryl-CoA epimerase: A7J50_4424; 3-hydroxyacyl-CoA dehydrogenase / enoyl-CoA hydratase / 3-hydroxybutyryl-CoA epimerase / enoyl-CoA isomerase: A7J50_1678.
  (R)-3-Hydroxybutanoyl-CoA <=> Poly-beta-hydroxybutyrate. n (R)-3-Hydroxybutanoyl-CoA <=> Poly-beta-hydroxybutyrate + n CoA (R04254, EC 2.3.1.304). Catalysed by poly[(R)-3-hydroxyalkanoate] polymerase subunit PhaC: A7J50_0384, A7J50_0386.
  Crotonoyl-CoA <=> Butanoyl-CoA. Butanoyl-CoA + NAD+ <=> Crotonoyl-CoA + NADH + H+ (R01171, EC 1.3.1.44). Catalysed by enoyl-[acyl-carrier protein] reductase / trans-2-enoyl-CoA reductase (NAD+): A7J50_1779.
  3-Oxopropanoate <=> beta-Alanine. L-Alanine + 3-Oxopropanoate <=> Pyruvate + beta-Alanine (R00907, EC 2.6.1.18). Catalysed by beta-alanine--pyruvate transaminase: A7J50_0658.
  3-Oxopropanoate <=> beta-Alanine. beta-Alanine + 2-Oxoglutarate <=> 3-Oxopropanoate + L-Glutamate (R00908, EC 2.6.1.19). Catalysed by 4-aminobutyrate aminotransferase / (S)-3-amino-2-methylpropionate transaminase / 5-aminovalerate transaminase: A7J50_1126.
  Propanoyl-CoA <=> Propanoyl phosphate. Propanoyl-CoA + Orthophosphate <=> Propanoyl phosphate + CoA (R00921, EC 2.3.1.8). Catalysed by phosphate acetyltransferase: A7J50_0768.
  Propanoyl-CoA <=> (S)-Methylmalonyl-CoA. (S)-Methylmalonyl-CoA <=> Propanoyl-CoA + CO2 (R00923, EC 4.1.1.-). Catalysed by methylmalonyl-CoA decarboxylase: A7J50_3333.
  Propanoyl-CoA <=> 2-Methylacetoacetyl-CoA. Propanoyl-CoA + Acetyl-CoA <=> CoA + 2-Methylacetoacetyl-CoA (R00927, EC 2.3.1.16). Catalysed by acetyl-CoA acyltransferase: A7J50_1679, A7J50_3994.
  Propanoyl-CoA <=> Enzyme N6-(S-propyldihydrolipoyl)lysine. Propanoyl-CoA + Enzyme N6-(dihydrolipoyl)lysine <=> CoA + Enzyme N6-(S-propyldihydrolipoyl)lysine (R10998, EC 2.3.1.168). Catalysed by 2-oxoisovalerate dehydrogenase E2 component (dihydrolipoyl transacylase): A7J50_3621.
  2,5-Dichloro-4-oxohex-2-enedioate <=> 2,5-Dichloro-carboxymethylenebut-2-en-4-olide. 2,5-Dichloro-carboxymethylenebut-2-en-4-olide + H2O <=> 2,5-Dichloro-4-oxohex-2-enedioate (R06835, EC 3.1.1.45). Catalysed by carboxymethylenebutenolidase: A7J50_3170, A7J50_6018.
  Fumarate <=> L-Aspartate. L-Aspartate <=> Fumarate + Ammonia (R00490, EC 4.3.1.1). Catalysed by aspartate ammonia-lyase: A7J50_5793.
  L-Glutamate <=> L-Glutamine. L-Glutamine + H2O <=> L-Glutamate + Ammonia (R00256, EC 3.5.1.2, 3.5.1.38, 6.3.5.5). Catalysed by glutaminase: A7J50_2508; carbamoyl-phosphate synthase large subunit: A7J50_5011; glutamin-(asparagin-)ase: A7J50_3841.
  2-Oxoglutaramate <=> 2-Oxoglutarate. 2-Oxoglutaramate + H2O <=> 2-Oxoglutarate + Ammonia (R00269, EC 3.5.1.3). Catalysed by omega-amidase: A7J50_4819.
  L-Glutamate <=> D-Glutamate (R00260, EC 5.1.1.3). Catalysed by glutamate racemase: A7J50_0745.
  2-Oxoglutarate <=> L-Glutamate. 2 L-Glutamate + NADP+ <=> L-Glutamine + 2-Oxoglutarate + NADPH + H+ (R00114, EC 1.4.1.13). Catalysed by glutamate synthase (NADPH) large chain: A7J50_0403; glutamate synthase (NADPH) small chain: A7J50_0404.
  L-Glutamate <=> (S)-1-Pyrroline-5-carboxylate. (S)-1-Pyrroline-5-carboxylate + NAD+ + 2 H2O <=> L-Glutamate + NADH + H+ (R00707, EC 1.2.1.88). Catalysed by RHH-type transcriptional regulator, proline utilization regulon repressor / proline dehydrogenase / delta 1-pyrroline-5-carboxylate dehydrogenase: A7J50_0440.
  2-Oxoglutarate <=> L-Glutamate. L-Glutamate + NAD+ + H2O <=> 2-Oxoglutarate + Ammonia + NADH + H+ (R00243, EC 1.4.1.2). Catalysed by glutamate dehydrogenase: A7J50_3208.
  Glyoxylate <=> 2-Hydroxy-3-oxopropanoate. 2 Glyoxylate <=> 2-Hydroxy-3-oxopropanoate + CO2 (R00013, EC 4.1.1.47). Catalysed by tartronate-semialdehyde synthase: A7J50_1932.
  Glyoxylate <=> Glycolate. Glycolate + NADP+ <=> Glyoxylate + NADPH + H+ (R00465, EC 1.1.1.79). Catalysed by glyoxylate/hydroxypyruvate/2-ketogluconate reductase: A7J50_0967.
  (4R)-4-Hydroxy-2-oxoglutarate <=> L-erythro-4-Hydroxyglutamate. L-erythro-4-Hydroxyglutamate + 2-Oxoglutarate <=> (4R)-4-Hydroxy-2-oxoglutarate + L-Glutamate (R05052, EC 2.6.1.1). Catalysed by aspartate aminotransferase: A7J50_2704; aspartate aminotransferase: A7J50_4141.
  L-erythro-4-Hydroxyglutamate <=> L-1-Pyrroline-3-hydroxy-5-carboxylate. L-1-Pyrroline-3-hydroxy-5-carboxylate + NAD+ + 2 H2O <=> L-erythro-4-Hydroxyglutamate + NADH + H+ (R04444, EC 1.2.1.88). Catalysed by RHH-type transcriptional regulator, proline utilization regulon repressor / proline dehydrogenase / delta 1-pyrroline-5-carboxylate dehydrogenase: A7J50_0440.
  L-erythro-4-Hydroxyglutamate <=> L-1-Pyrroline-3-hydroxy-5-carboxylate. L-1-Pyrroline-3-hydroxy-5-carboxylate + NADP+ + 2 H2O <=> L-erythro-4-Hydroxyglutamate + NADPH + H+ (R04445, EC 1.2.1.88). Catalysed by RHH-type transcriptional regulator, proline utilization regulon repressor / proline dehydrogenase / delta 1-pyrroline-5-carboxylate dehydrogenase: A7J50_0440.
  L-erythro-4-Hydroxyglutamate <=> L-4-Hydroxyglutamate semialdehyde. L-erythro-4-Hydroxyglutamate + NADH + H+ <=> L-4-Hydroxyglutamate semialdehyde + NAD+ + H2O (R05051, EC 1.2.1.88). Catalysed by RHH-type transcriptional regulator, proline utilization regulon repressor / proline dehydrogenase / delta 1-pyrroline-5-carboxylate dehydrogenase: A7J50_0440.
  Glycolaldehyde <=> Glycolate. Glycolaldehyde + NAD+ + H2O <=> Glycolate + NADH + H+ (R01333, EC 1.2.1.21). Catalysed by lactaldehyde dehydrogenase / glycolaldehyde dehydrogenase: A7J50_2678.
  Pyridoxine <=> Pyridoxine phosphate. ATP + Pyridoxine <=> ADP + Pyridoxine phosphate (R01909, EC 2.7.1.35). Catalysed by pyridoxine kinase: A7J50_5816.
  Hydroxypyruvate <=> 2-Hydroxy-3-oxopropanoate (R01394, EC 5.3.1.22). Catalysed by hydroxypyruvate isomerase: A7J50_1931.
  Glycine <=> L-Threonine. L-Threonine <=> Glycine + Acetaldehyde (R00751, EC 4.1.2.48). Catalysed by threonine aldolase: A7J50_4512, A7J50_5382.
  Ammonia <=> Carbamoyl phosphate. ATP + Ammonia + HCO3- <=> ADP + Carbamoyl phosphate + H2O (R00150, EC 2.7.2.2). Catalysed by carbamate kinase: A7J50_4655.
  alpha-Aminopropiononitrile <=> Alanine. alpha-Aminopropiononitrile + 2 H2O <=> Alanine + Ammonia (R03542, EC 3.5.5.1). Catalysed by nitrilase: A7J50_3230.
  gamma-Amino-gamma-cyanobutanoate <=> Glutamate. gamma-Amino-gamma-cyanobutanoate + 2 H2O <=> Glutamate + Ammonia (R01887, EC 3.5.5.1). Catalysed by nitrilase: A7J50_3230.
  Oxaloacetate <=> Pyruvate. Oxaloacetate <=> Pyruvate + CO2 (R00217, EC 4.1.1.112). Catalysed by oxaloacetate decarboxylase: A7J50_2850.
  Pyruvate <=> (S)-Lactate. (S)-Lactate + 2 Ferricytochrome c <=> Pyruvate + 2 Ferrocytochrome c + 2 H+ (R00196, EC 1.1.2.3). Catalysed by L-lactate dehydrogenase (cytochrome): A7J50_2345, A7J50_3982.
  Acetate <=> Acetyl-CoA. ATP + Acetate + CoA <=> ADP + Acetyl-CoA + Orthophosphate (R00229, EC 6.2.1.13). Catalysed by acetate---CoA ligase (ADP-forming): A7J50_2199.
  Acetate <=> Acetyl adenylate. ATP + Acetate <=> Diphosphate + Acetyl adenylate (R00316, EC 6.2.1.1). Catalysed by acetyl-CoA synthetase: A7J50_2979, A7J50_4528, A7J50_4991.
  Acetyl adenylate <=> Acetyl-CoA. Acetyl adenylate + CoA <=> AMP + Acetyl-CoA (R00236, EC 6.2.1.1). Catalysed by acetyl-CoA synthetase: A7J50_2979, A7J50_4528, A7J50_4991.
  Acetaldehyde <=> Acetate. Acetaldehyde + NAD+ + H2O <=> Acetate + NADH + H+ (R00710, EC 1.2.1.3). Catalysed by aldehyde dehydrogenase (NAD+): A7J50_2074; alcohol / (R,R)-butanediol / aldehyde dehydrogenase: A7J50_2825.
  Acetaldehyde <=> Acetate. Acetaldehyde + NADP+ + H2O <=> Acetate + NADPH + H+ (R00711, EC 1.2.1.-). Catalysed by aldehyde dehydrogenase: A7J50_5161.
  Acetaldehyde <=> Phosphonoacetaldehyde. Phosphonoacetaldehyde + H2O <=> Acetaldehyde + Orthophosphate (R00747, EC 3.11.1.1). Catalysed by phosphonoacetaldehyde hydrolase: A7J50_3573.
  D-Ribose 1,5-bisphosphate <=> 5-Phospho-alpha-D-ribose 1-diphosphate. D-Ribose 1,5-bisphosphate + ATP <=> 5-Phospho-alpha-D-ribose 1-diphosphate + ADP (R06836, EC 2.7.4.23). Catalysed by ribose 1,5-bisphosphokinase: A7J50_1918.
  Methylglyoxal <=> Pyruvate. Methylglyoxal + NAD+ + H2O <=> Pyruvate + NADH + H+ (R00203, EC 1.2.1.22). Catalysed by lactaldehyde dehydrogenase / glycolaldehyde dehydrogenase: A7J50_2678.
  Pyruvate <=> Acetyl-CoA. Pyruvate + CoA + NAD+ <=> Acetyl-CoA + CO2 + NADH + H+ (R00209, EC 1.2.1.104). Catalysed by pyruvate dehydrogenase E1 component: A7J50_0449; dihydrolipoyl dehydrogenase: A7J50_1956, A7J50_3622; pyruvate dehydrogenase E2 component (dihydrolipoyllysine-residue acetyltransferase): A7J50_0448.
  Pyruvate <=> (R)-Lactate. (R)-Lactate + Acceptor <=> Pyruvate + Reduced acceptor (R00297, EC 1.1.99.6). Catalysed by D-lactate dehydrogenase: A7J50_5025.
  Pyruvate <=> (R)-Lactate. (R)-Lactate + NAD+ <=> Pyruvate + NADH + H+ (R00704, EC 1.1.1.28). Catalysed by D-lactate dehydrogenase: A7J50_3413.
  Pyruvate <=> L-Cysteine. L-Cysteine + H2O <=> Hydrogen sulfide + Pyruvate + Ammonia (R00782, EC 4.4.1.1, 4.4.1.13). Catalysed by cystathionine gamma-lyase: A7J50_3130; cysteine-S-conjugate beta-lyase: A7J50_2710; cysteine-S-conjugate beta-lyase: A7J50_2695.
  L-Cystine <=> Thiocysteine. L-Cystine + H2O <=> Pyruvate + Ammonia + Thiocysteine (R02408, EC 4.4.1.1, 4.4.1.13). Catalysed by cystathionine gamma-lyase: A7J50_3130; cysteine-S-conjugate beta-lyase: A7J50_2710; cysteine-S-conjugate beta-lyase: A7J50_2695.
  L-Cysteate <=> 3-Sulfopyruvate. L-Cysteate + 2-Oxoglutarate <=> 3-Sulfopyruvate + L-Glutamate (R02433, EC 2.6.1.1). Catalysed by aspartate aminotransferase: A7J50_2704; aspartate aminotransferase: A7J50_4141.
  D-Alanine <=> D-Alanyl-D-alanine. ATP + 2 D-Alanine <=> ADP + Orthophosphate + D-Alanyl-D-alanine (R01150, EC 6.3.2.4). Catalysed by D-alanine-D-alanine ligase: A7J50_0691, A7J50_0949.
  Pyruvate <=> Mercaptopyruvate. Mercaptopyruvate + Thioredoxin <=> Hydrogen sulfide + Pyruvate + Thioredoxin disulfide (R03105, EC 2.8.1.2). Catalysed by thiosulfate/3-mercaptopyruvate sulfurtransferase: A7J50_0494, A7J50_5516.
  L-Cysteine <=> D-Cysteine (R00903, EC 5.1.1.10). Catalysed by amino-acid racemase: A7J50_2994.
  D-Cysteine <=> Pyruvate. D-Cysteine + H2O <=> Hydrogen sulfide + Ammonia + Pyruvate (R01874, EC 4.4.1.15). Catalysed by D-cysteine desulfhydrase: A7J50_0238.
  Pyruvate <=> Acetate. Pyruvate + Ubiquinone + H2O <=> Acetate + Ubiquinol + CO2 (R03145, EC 1.2.5.1). Catalysed by pyruvate dehydrogenase (quinone): A7J50_2417.
  3-Sulfinylpyruvate <=> 3-Sulfino-L-alanine. 3-Sulfino-L-alanine + 2-Oxoglutarate <=> 3-Sulfinylpyruvate + L-Glutamate (R02619, EC 2.6.1.1). Catalysed by aspartate aminotransferase: A7J50_2704; aspartate aminotransferase: A7J50_4141.
  L-Cysteine + [Enzyme]-cysteine <=> [Enzyme]-S-sulfanylcysteine. [Enzyme]-cysteine + L-Cysteine <=> [Enzyme]-S-sulfanylcysteine + L-Alanine (R07460, EC 2.8.1.7). Catalysed by cysteine desulfurase: A7J50_2066, A7J50_4836.
  3-Sulfino-L-alanine <=> Hypotaurine. 3-Sulfino-L-alanine <=> Hypotaurine + CO2 (R02466, EC 4.1.1.15). Catalysed by glutamate decarboxylase: A7J50_2754.
  Taurine <=> L-Cysteate. L-Cysteate <=> Taurine + CO2 (R01682, EC 4.1.1.15). Catalysed by glutamate decarboxylase: A7J50_2754.
  Mercaptopyruvate <=> L-Cysteine. L-Cysteine + 2-Oxoglutarate <=> Mercaptopyruvate + Glutamate (R00896, EC 2.6.1.1). Catalysed by aspartate aminotransferase: A7J50_2704; aspartate aminotransferase: A7J50_4141.
  Phosphoenolpyruvate <=> Pyruvate. Nucleoside triphosphate + Pyruvate <=> NDP + Phosphoenolpyruvate (R02320, EC 2.7.1.40). Catalysed by pyruvate kinase: A7J50_1928, A7J50_4718.
  Oxaloacetate <=> L-Aspartate. L-Aspartate + H2O + Oxygen <=> Oxaloacetate + Ammonia + Hydrogen peroxide (R00357, EC 1.4.3.16). Catalysed by L-aspartate oxidase: A7J50_1591.
  Glyoxylate <=> Glycolate. Glycolate + NAD+ <=> Glyoxylate + NADH + H+ (R00717, EC 1.1.1.29). Catalysed by glycerate dehydrogenase: A7J50_0921.
  2-Oxoglutarate <=> Succinyl-CoA. 2-Oxoglutarate + CoA + NAD+ <=> Succinyl-CoA + CO2 + NADH + H+ (R08549, EC 1.2.1.105). Catalysed by 2-oxoglutarate dehydrogenase E1 component: A7J50_1954; dihydrolipoyl dehydrogenase: A7J50_1956, A7J50_3622; 2-oxoglutarate dehydrogenase E2 component (dihydrolipoamide succinyltransferase): A7J50_1955.
  D-Glutamate <=> D-Glutamine. D-Glutamine + H2O <=> D-Glutamate + Ammonia (R01579, EC 3.5.1.2, 3.5.1.38). Catalysed by glutaminase: A7J50_2508; glutamin-(asparagin-)ase: A7J50_3841.
  L-Glutamine <=> D-Glutamine (R00579, EC 5.1.1.10). Catalysed by amino-acid racemase: A7J50_2994.
  5'-Methylthioadenosine <=> 5'-S-Methyl-5'-thioinosine. 5'-Methylthioadenosine + H2O <=> 5'-S-Methyl-5'-thioinosine + Ammonia (R09660, EC 3.5.4.31). Catalysed by 5-methylthioadenosine/S-adenosylhomocysteine deaminase: A7J50_1798.
  Succinate semialdehyde <=> 2,4-Dihydroxyhept-2-enedioate. Succinate semialdehyde + Pyruvate <=> 2,4-Dihydroxyhept-2-enedioate (R01647, EC 4.1.2.52). Catalysed by 4-hydroxy-2-oxoheptanedioate aldolase: A7J50_3685.
  2-Methylpropanoyl-CoA <=> 2-Methylprop-2-enoyl-CoA. 2-Methylpropanoyl-CoA + Acceptor <=> 2-Methylprop-2-enoyl-CoA + Reduced acceptor (R02661, EC 1.3.8.1, 1.3.8.7). Catalysed by butyryl-CoA dehydrogenase: A7J50_2976; acyl-CoA dehydrogenase: A7J50_2198, A7J50_3544, A7J50_4268.
  2-Methylprop-2-enoyl-CoA <=> (S)-3-Hydroxyisobutyryl-CoA. 2-Methylprop-2-enoyl-CoA + H2O <=> (S)-3-Hydroxyisobutyryl-CoA (R04224, EC 4.2.1.17). Catalysed by enoyl-CoA hydratase: A7J50_2975; 3-hydroxyacyl-CoA dehydrogenase / enoyl-CoA hydratase / 3-hydroxybutyryl-CoA epimerase: A7J50_4424; 3-hydroxyacyl-CoA dehydrogenase / enoyl-CoA hydratase / 3-hydroxybutyryl-CoA epimerase / enoyl-CoA isomerase: A7J50_1678.
  (S)-3-Hydroxyisobutyrate <=> (S)-Methylmalonate semialdehyde. (S)-3-Hydroxyisobutyrate + NAD+ <=> (S)-Methylmalonate semialdehyde + NADH + H+ (R05066, EC 1.1.1.31). Catalysed by 3-hydroxyisobutyrate dehydrogenase: A7J50_4947.
  (S)-Methylmalonate semialdehyde <=> Propanoyl-CoA. (S)-Methylmalonate semialdehyde + CoA + NAD+ <=> Propanoyl-CoA + CO2 + NADH + H+ (R00935, EC 1.2.1.27). Catalysed by malonate-semialdehyde dehydrogenase (acetylating) / methylmalonate-semialdehyde dehydrogenase: A7J50_0659, A7J50_3369, A7J50_4948.
  (S)-Methylmalonate semialdehyde <=> Methylmalonate. (S)-Methylmalonate semialdehyde + NAD+ + H2O <=> Methylmalonate + NADH + H+ (R03869, EC 1.2.1.3). Catalysed by aldehyde dehydrogenase (NAD+): A7J50_2074.
  (S)-Methylmalonate semialdehyde <=> L-3-Aminoisobutanoate. L-Alanine + (S)-Methylmalonate semialdehyde <=> Pyruvate + L-3-Aminoisobutanoate (R04187, EC 2.6.1.18). Catalysed by beta-alanine--pyruvate transaminase: A7J50_0658.
  (S)-Methylmalonate semialdehyde <=> L-3-Aminoisobutanoate. L-3-Aminoisobutanoate + 2-Oxoglutarate <=> (S)-Methylmalonate semialdehyde + L-Glutamate (R04188, EC 2.6.1.22). Catalysed by 4-aminobutyrate aminotransferase / (S)-3-amino-2-methylpropionate transaminase / 5-aminovalerate transaminase: A7J50_1126.
  2-Methylpropanoyl-CoA <=> [Dihydrolipoyllysine-residue (2-methylpropanoyl)transferase] S-(2-methylpropanoyl)dihydrolipoyllysine. 2-Methylpropanoyl-CoA + Enzyme N6-(dihydrolipoyl)lysine <=> CoA + [Dihydrolipoyllysine-residue (2-methylpropanoyl)transferase] S-(2-methylpropanoyl)dihydrolipoyllysine (R02662, EC 2.3.1.168). Catalysed by 2-oxoisovalerate dehydrogenase E2 component (dihydrolipoyl transacylase): A7J50_3621.
  D-Phenylalanine <=> Phenylpyruvate. D-Phenylalanine + H2O + Quinone <=> Phenylpyruvate + Ammonia + Hydroquinone (R01374, EC 1.4.5.1). Catalysed by D-amino-acid dehydrogenase: A7J50_5459, A7J50_5703.
  Phenylpyruvate <=> 2-Hydroxyphenylacetate. Phenylpyruvate + Oxygen <=> 2-Hydroxyphenylacetate + CO2 (R01372, EC 1.13.11.27). Catalysed by 4-hydroxyphenylpyruvate dioxygenase: A7J50_3007.
  2-Phenylacetamide <=> Phenylacetic acid. 2-Phenylacetamide + H2O <=> Phenylacetic acid + Ammonia (R02540, EC 3.5.1.4). Catalysed by amidase: A7J50_2728, A7J50_3160, A7J50_3281.
  Phenylacetic acid <=> Phenylacetaldehyde. Phenylacetaldehyde + NAD+ + H2O <=> Phenylacetic acid + NADH + H+ (R02536, EC 1.2.1.39). Catalysed by phenylacetaldehyde dehydrogenase: A7J50_3698.
  3-Fumarylpyruvate <=> Fumarate + Pyruvate. 3-Fumarylpyruvate + H2O <=> Fumarate + Pyruvate (R01085, EC 3.7.1.20). Catalysed by fumarylpyruvate hydrolase: A7J50_2491.
  L-Phenylalanine <=> N-Acetyl-L-phenylalanine. Acetyl-CoA + L-Phenylalanine <=> CoA + N-Acetyl-L-phenylalanine (R00693, EC 2.3.1.53). Catalysed by L-phenylalanine/L-methionine N-acetyltransferase: A7J50_2995.
  L-Phenylalanine <=> L-Tyrosine. Tetrahydrobiopterin + L-Phenylalanine + Oxygen <=> Dihydrobiopterin + L-Tyrosine + H2O (R01795, EC 1.14.16.1). Catalysed by phenylalanine-4-hydroxylase: A7J50_4139.
  4-Hydroxyphenylacetaldehyde <=> 4-Hydroxyphenylacetate. 4-Hydroxyphenylacetaldehyde + NAD+ + H2O <=> 4-Hydroxyphenylacetate + NADH + H+ (R02695, EC 1.2.1.39). Catalysed by phenylacetaldehyde dehydrogenase: A7J50_3698.
  4-Hydroxyphenylacetate <=> 3,4-Dihydroxyphenylacetate. 4-Hydroxyphenylacetate + Oxygen + NADH + H+ <=> 3,4-Dihydroxyphenylacetate + NAD+ + H2O (R02698, EC 1.14.14.9). Catalysed by 4-hydroxyphenylacetate 3-hydroxylase, reductase component: A7J50_3696; 4-hydroxyphenylacetate 3-monooxygenase: A7J50_3697.
  Mandelonitrile <=> Prunasin. Prunasin + H2O <=> Mandelonitrile + D-Glucose (R02558, EC 3.2.1.21). Catalysed by beta-glucosidase: A7J50_1529.
  Prunasin <=> Amygdalin. Prunasin + D-Glucose <=> Amygdalin + H2O (R02985, EC 3.2.1.21). Catalysed by beta-glucosidase: A7J50_1529.
  Quercetin <=> Isoquercitrin. Isoquercitrin + H2O <=> Quercetin + beta-D-Glucose (R13065, EC 3.2.1.21). Catalysed by beta-glucosidase: A7J50_1529.
  Itaconate <=> Itaconyl-CoA. ATP + Itaconate + CoA <=> ADP + Orthophosphate + Itaconyl-CoA (R02404, EC 6.2.1.5). Catalysed by succinyl-CoA synthetase alpha subunit: A7J50_1958; succinyl-CoA synthetase beta subunit: A7J50_1957.
  2-Deoxy-5-keto-D-gluconic acid 6-phosphate <=> 2-Deoxy-5-keto-D-gluconic acid. 2-Deoxy-5-keto-D-gluconic acid + ATP <=> 2-Deoxy-5-keto-D-gluconic acid 6-phosphate + ADP (R05661, EC 2.7.1.92). Catalysed by 5-dehydro-2-deoxygluconokinase: A7J50_2466.
  D-Ribulose 5-phosphate <=> D-Ribulose. ATP + D-Ribulose <=> ADP + D-Ribulose 5-phosphate (R01526, EC 2.7.1.16). Catalysed by ribulokinase: A7J50_3654.
  GTP <=> GMP. GTP + H2O <=> GMP + Diphosphate (R00426, EC 3.6.1.9). Catalysed by nucleoside triphosphate diphosphatase: A7J50_4186.
  GTP <=> Guanosine 3'-diphosphate 5'-triphosphate. ATP + GTP <=> AMP + Guanosine 3'-diphosphate 5'-triphosphate (R00429, EC 2.7.6.5). Catalysed by GTP pyrophosphokinase: A7J50_4187; GTP diphosphokinase / guanosine-3',5'-bis(diphosphate) 3'-diphosphatase: A7J50_5729; GTP pyrophosphokinase: A7J50_1758, A7J50_2322.
  Guanosine 3'-diphosphate 5'-triphosphate <=> Guanosine 3',5'-bis(diphosphate). Guanosine 3'-diphosphate 5'-triphosphate + H2O <=> Guanosine 3',5'-bis(diphosphate) + Orthophosphate (R03409, EC 3.6.1.11, 3.6.1.40). Catalysed by exopolyphosphatase / guanosine-5'-triphosphate,3'-diphosphate pyrophosphatase: A7J50_5641.
  Guanosine 3',5'-bis(diphosphate) <=> GDP. Guanosine 3',5'-bis(diphosphate) + H2O <=> GDP + Diphosphate (R00336, EC 3.1.7.2). Catalysed by GTP diphosphokinase / guanosine-3',5'-bis(diphosphate) 3'-diphosphatase: A7J50_5729.
  GDP <=> GTP. GTP + Pyruvate <=> GDP + Phosphoenolpyruvate (R00430, EC 2.7.1.40). Catalysed by pyruvate kinase: A7J50_1928, A7J50_4718.
  GTP <=> 3',5'-Cyclic GMP. GTP <=> 3',5'-Cyclic GMP + Diphosphate (R00434, EC 4.6.1.1). Catalysed by adenylate cyclase, class 1: A7J50_5670.
  Guanosine <=> Guanine. Guanosine + H2O <=> Guanine + D-Ribose (R01677, EC 3.2.2.1). Catalysed by purine nucleosidase: A7J50_2711.
  Guanine <=> GMP. GMP + Diphosphate <=> Guanine + 5-Phospho-alpha-D-ribose 1-diphosphate (R01229, EC 2.4.2.22, 2.4.2.8). Catalysed by hypoxanthine phosphoribosyltransferase: A7J50_0904; xanthine phosphoribosyltransferase: A7J50_5693.
  Xanthosine <=> Xanthine. Xanthosine + H2O <=> Xanthine + D-Ribose (R02143, EC 3.2.2.1). Catalysed by purine nucleosidase: A7J50_2711.

This pathway is Metabolic pathways - Pseudomonas antarctica.
KEGG pathway panr01100
